new_model_v3 (LewisLabUCSD/celegans_reconciliation): retinol biosynthesis
Organism: an organism or community that the file does not name
7 reactions and 4 genes.

1. β-carotene 15,15′-monooxygenase, EC 1.14.99.36
   beta-Carotene + O2 => 2 Retinal  (nucleus)
   Genes: (F53C3.12) or (Y46G5A.24)
   Note: proteins: F53C3.12, Y46G5A.24

2. RXN_12579_c, EC 3.1.1.3
   H2O + dietary all-trans-retinyl ester => all-trans-retinol + long-chain fatty acid  (cytosol)
   Genes: (B0524.2) or (D1054.1)
   Note: proteins: B0524.2, D1054.1

3. RXN_12549_c
   all-trans-retinol + plasmretinol-binding protein <=> all-trans-retinol-(plasma-retinol-binding-protein)  (cytosol)

4. RXN_12548_c
   all-trans-retinol + cellular-retinol-binding protein => all-trans retinol-[cellular-retinol-binding-protein]  (cytosol)

5. phosphatidylcholine—retinol O-acyltransferase, EC 2.3.1.135
   Phosphatidylcholine + all-trans retinol-[cellular-retinol-binding-protein] => Lysophosphatidylcholine + cellular-retinol-binding protein + all-trans-retinyl ester  (cytosol)

6. all-trans retinyl-ester hydrolase, EC 3.1.1.1
   H2O + all-trans-retinyl ester => all-trans-retinol + long-chain fatty acid  (cytosol)

7. RXN_12579_n, EC 3.1.1.3
   H2O + dietary all-trans-retinyl ester => all-trans-retinol + long-chain fatty acid  (nucleus)
   Genes: B0524.2
   Note: proteins: B0524.2